Pyrimidine catabolism in an organism or community that the file does not name
Subsystem of SRR9220670.asm1 (Gibbons-Lab/2021_microbiome_course_data), a genome-scale metabolic model of an organism or community that the file does not name. It holds 4 reactions and 4 genes.
The model file names no subsystems; reactions are grouped by the subsystem or pathway that their identifiers have in BiGG, VMH, KEGG or MetaCyc, so a group may be only a fragment of its pathway.

1. Dihydropyrimidinase (5,6-dihydrouracil) (DHPM1), EC 3.5.2.2
   5,6-dihydrouracil + H2O → N-Carbamoyl-beta-alanine + H+  (cytosol)
   Genes: k141_55_49

2. Dihydropyrimidinase (dihydrothymine) (DHPM2), EC 3.5.2.2
   5,6-Dihydrothymine + H2O → 3-Ureidoisobutyrate + H+  (cytosol)
   Genes: k141_55_49

3. Dihydrouracil dehydrogenase (NADP) (DURAD), EC 1.3.1.2
   5,6-dihydrouracil + Nicotinamide adenine dinucleotide phosphate ⇌ H+ + Nicotinamide adenine dinucleotide phosphate - reduced + Uracil  (cytosol)
   Genes: k141_29_36 or k141_2_34 or k141_36_16

4. Dihydrothymin dehydrogenase (NADP) (DURAD2), EC 1.3.1.2
   5,6-Dihydrothymine + Nicotinamide adenine dinucleotide phosphate ⇌ H+ + Nicotinamide adenine dinucleotide phosphate - reduced + Thymine  (cytosol)
   Genes: k141_36_16